# Methane metabolism - Mycoplasma capricolum subsp. capricolum ATCC 27343
KEGG pathway mcp00680
Organism: Mycoplasma capricolum subsp. capricolum ATCC 27343 (Prokaryotes > Bacteria > Mycoplasmatota > Mycoplasma)
The steps and any description are KEGG's general ones. This genome's genes are matched to them by orthology.
Class: Metabolism > Energy metabolism

Formaldehyde assimilation, ribulose monophosphate pathway (module M00345, partly present)
Step 1: D-Ribulose 5-phosphate + Formaldehyde => D-arabino-Hex-3-ulose 6-phosphate. Reaction R05338. No gene is listed for this step.
Step 2: D-arabino-Hex-3-ulose 6-phosphate => D-Fructose 6-phosphate. Reaction R05339. No gene is listed for this step.
Step 3: D-Fructose 6-phosphate => D-Fructose 1,6-bisphosphate. ATP + D-Fructose 6-phosphate <=> ADP + D-Fructose 1,6-bisphosphate (R00756, EC 2.7.1.11). Catalysed by 6-phosphofructokinase 1: pfkA (MCAP_0220).
Step 4: D-Fructose 1,6-bisphosphate <=> D-Glyceraldehyde 3-phosphate. D-Fructose 1,6-bisphosphate <=> Glycerone phosphate + D-Glyceraldehyde 3-phosphate (R01068, EC 4.1.2.13). Catalysed by fructose-bisphosphate aldolase, class II: fba (MCAP_0136).

Further reactions
Glycine => L-Serine. 5,10-Methylenetetrahydrofolate + Glycine + H2O <=> Tetrahydrofolate + L-Serine (R00945, EC 2.1.2.1). Catalysed by glycine hydroxymethyltransferase: glyA (MCAP_0075).
2-Phospho-D-glycerate <=> Phosphoenolpyruvate. 2-Phospho-D-glycerate <=> Phosphoenolpyruvate + H2O (R00658, EC 4.2.1.11). Catalysed by enolase 1/2/3: eno (MCAP_0213).
Acetate <=> Acetyl phosphate. ATP + Acetate <=> ADP + Acetyl phosphate (R00315, EC 2.7.2.1). Catalysed by acetate kinase: ackA (MCAP_0230).
Acetyl phosphate <=> Acetyl-CoA. Acetyl-CoA + Orthophosphate <=> CoA + Acetyl phosphate (R00230, EC 2.3.1.8). Catalysed by phosphate acetyltransferase: pta (MCAP_0229).
L-Serine => 5,10-Methylenetetrahydromethanopterin. L-Serine + 5,6,7,8-Tetrahydromethanopterin <=> 5,10-Methylenetetrahydromethanopterin + Glycine + H2O (R09099, EC 2.1.2.1). Catalysed by glycine hydroxymethyltransferase: glyA.
2-Phospho-D-glycerate <=> 3-Phospho-D-glycerate (R01518, EC 5.4.2.12). Catalysed by 2,3-bisphosphoglycerate-independent phosphoglycerate mutase: gpmI (MCAP_0752).
